A KEGG organism pathway
Organism: Mycobacteroides stephanolepidis (Prokaryotes > Bacteria > Actinomycetota > Mycobacteroides) (part 1 of 3)
Projected from a reference pathway through KEGG orthologs, so not all of it need apply to this organism.

Reaction sequence 1:
Step 1: Pyruvate <=> (S)-2-Acetolactate. (S)-2-Acetolactate + CO2 <=> 2 Pyruvate (R00226, EC 2.2.1.6). Catalysed by acetolactate synthase I/II/III large subunit: MSTE_02104, MSTE_03291; acetolactate synthase I/III small subunit: MSTE_03290.
Step 2: (S)-2-Acetolactate <=> 3-Hydroxy-3-methyl-2-oxobutanoic acid (R05071, EC 1.1.1.86). Catalysed by ketol-acid reductoisomerase: ilvC (MSTE_03289).
Step 3: 3-Hydroxy-3-methyl-2-oxobutanoic acid <=> (R)-2,3-Dihydroxy-3-methylbutanoate. (R)-2,3-Dihydroxy-3-methylbutanoate + NADP+ <=> 3-Hydroxy-3-methyl-2-oxobutanoic acid + NADPH + H+ (R04440, EC 1.1.1.86). Catalysed by ketol-acid reductoisomerase: ilvC.
Alternative to steps 2-3: (S)-2-Acetolactate => (R)-2,3-Dihydroxy-3-methylbutanoate. (R)-2,3-Dihydroxy-3-methylbutanoate + NADP+ <=> (S)-2-Acetolactate + NADPH + H+ (R04439, EC 1.1.1.86). Catalysed by ketol-acid reductoisomerase: ilvC.
Step 4: (R)-2,3-Dihydroxy-3-methylbutanoate <=> 3-Methyl-2-oxobutanoic acid. (R)-2,3-Dihydroxy-3-methylbutanoate <=> 3-Methyl-2-oxobutanoic acid + H2O (R04441, EC 4.2.1.9). Catalysed by dihydroxy-acid dehydratase: ilvD (MSTE_04712).
Step 5: 3-Methyl-2-oxobutanoic acid <=> L-Valine. L-Valine + 2-Oxoglutarate <=> 3-Methyl-2-oxobutanoic acid + L-Glutamate (R01214, EC 2.6.1.42). Catalysed by branched-chain amino acid aminotransferase: MSTE_01886.
Step 6: New starting compound: 2-Oxobutanoate <=> (S)-2-Aceto-2-hydroxybutanoate. Pyruvate + 2-Oxobutanoate <=> (S)-2-Aceto-2-hydroxybutanoate + CO2 (R08648, EC 2.2.1.6). Catalysed by acetolactate synthase I/II/III large subunit: MSTE_02104, MSTE_03291; acetolactate synthase I/III small subunit: MSTE_03290.
Step 7: (S)-2-Aceto-2-hydroxybutanoate <=> (R)-3-Hydroxy-3-methyl-2-oxopentanoate (R05069, EC 1.1.1.86). Catalysed by ketol-acid reductoisomerase: ilvC.
Step 8: (R)-3-Hydroxy-3-methyl-2-oxopentanoate <=> (R)-2,3-Dihydroxy-3-methylpentanoate. (R)-2,3-Dihydroxy-3-methylpentanoate + NADP+ <=> (R)-3-Hydroxy-3-methyl-2-oxopentanoate + NADPH + H+ (R05068, EC 1.1.1.86). Catalysed by ketol-acid reductoisomerase: ilvC.
Step 9: (R)-2,3-Dihydroxy-3-methylpentanoate <=> (S)-3-Methyl-2-oxopentanoic acid. (R)-2,3-Dihydroxy-3-methylpentanoate <=> (S)-3-Methyl-2-oxopentanoic acid + H2O (R05070, EC 4.2.1.9). Catalysed by dihydroxy-acid dehydratase: ilvD.
Step 10: (S)-3-Methyl-2-oxopentanoic acid <=> L-Isoleucine. L-Isoleucine + 2-Oxoglutarate <=> (S)-3-Methyl-2-oxopentanoic acid + L-Glutamate (R02199, EC 2.6.1.42). Catalysed by branched-chain amino acid aminotransferase: MSTE_01886.

Reaction sequence 2:
Step 1: 5-Phospho-alpha-D-ribose 1-diphosphate <=> 1-(5-Phospho-D-ribosyl)-ATP. 1-(5-Phospho-D-ribosyl)-ATP + Diphosphate <=> ATP + 5-Phospho-alpha-D-ribose 1-diphosphate (R01071, EC 2.4.2.17). Catalysed by ATP phosphoribosyltransferase: hisG (MSTE_02067).
Step 2: 1-(5-Phospho-D-ribosyl)-ATP <=> Phosphoribosyl-AMP. 1-(5-Phospho-D-ribosyl)-ATP + H2O <=> Phosphoribosyl-AMP + Diphosphate (R04035, EC 3.6.1.31). Catalysed by phosphoribosyl-ATP pyrophosphohydrolase: hisE (MSTE_02066).
Step 3: Phosphoribosyl-AMP <=> 5-(5-Phospho-D-ribosylaminoformimino)-1-(5-phosphoribosyl)-imidazole-4-carboxamide. Phosphoribosyl-AMP + H2O <=> 5-(5-Phospho-D-ribosylaminoformimino)-1-(5-phosphoribosyl)-imidazole-4-carboxamide (R04037, EC 3.5.4.19). Catalysed by phosphoribosyl-AMP cyclohydrolase: hisI (MSTE_02586).
Step 4: 5-(5-Phospho-D-ribosylaminoformimino)-1-(5-phosphoribosyl)-imidazole-4-carboxamide <=> N-(5'-Phospho-D-1'-ribulosylformimino)-5-amino-1-(5''-phospho-D-ribosyl)-4-imidazolecarboxamide (R04640, EC 5.3.1.16). Catalysed by phosphoribosyl isomerase A: priA_1 (MSTE_02589).
Step 5: N-(5'-Phospho-D-1'-ribulosylformimino)-5-amino-1-(5''-phospho-D-ribosyl)-4-imidazolecarboxamide <=> D-erythro-1-(Imidazol-4-yl)glycerol 3-phosphate. N-(5'-Phospho-D-1'-ribulosylformimino)-5-amino-1-(5''-phospho-D-ribosyl)-4-imidazolecarboxamide + L-Glutamine <=> D-erythro-1-(Imidazol-4-yl)glycerol 3-phosphate + 1-(5'-Phosphoribosyl)-5-amino-4-imidazolecarboxamide + L-Glutamate (R04558, EC 4.3.2.10). Catalysed by imidazole glycerol-phosphate synthase subunit HisF: hisF (MSTE_02587); imidazole glycerol-phosphate synthase subunit HisH: hisH (MSTE_02590).
Step 6: D-erythro-1-(Imidazol-4-yl)glycerol 3-phosphate <=> 3-(Imidazol-4-yl)-2-oxopropyl phosphate. D-erythro-1-(Imidazol-4-yl)glycerol 3-phosphate <=> 3-(Imidazol-4-yl)-2-oxopropyl phosphate + H2O (R03457, EC 4.2.1.19). Catalysed by imidazoleglycerol-phosphate dehydratase: hisB (MSTE_02591).
Step 7: 3-(Imidazol-4-yl)-2-oxopropyl phosphate <=> L-Histidinol phosphate. L-Histidinol phosphate + 2-Oxoglutarate <=> 3-(Imidazol-4-yl)-2-oxopropyl phosphate + L-Glutamate (R03243, EC 2.6.1.9). Catalysed by histidinol-phosphate aminotransferase: pat (MSTE_00216), MSTE_01839, MSTE_02107, hisC (MSTE_02592).
Step 8: L-Histidinol phosphate <=> L-Histidinol. L-Histidinol phosphate + H2O <=> L-Histidinol + Orthophosphate (R03013, EC 3.1.3.15). Catalysed by histidinol-phosphatase: MSTE_03632.
Step 9: L-Histidinol <=> L-Histidinal. L-Histidinol + NAD+ <=> L-Histidinal + NADH + H+ (R03012, EC 1.1.1.23). Catalysed by histidinol dehydrogenase: hisD (MSTE_02593).
Step 10: L-Histidinal <=> L-Histidine. L-Histidinal + H2O + NAD+ <=> L-Histidine + NADH + H+ (R01163, EC 1.1.1.23). Catalysed by histidinol dehydrogenase: hisD.

Reaction sequence 3:
Step 1: D-Glyceraldehyde 3-phosphate + Pyruvate <=> 1-Deoxy-D-xylulose 5-phosphate. Pyruvate + D-Glyceraldehyde 3-phosphate <=> 1-Deoxy-D-xylulose 5-phosphate + CO2 (R05636, EC 2.2.1.7). Catalysed by 1-deoxy-D-xylulose-5-phosphate synthase: dxs (MSTE_02954).
Step 2: 1-Deoxy-D-xylulose 5-phosphate <=> 2-C-Methyl-D-erythritol 4-phosphate. 2-C-Methyl-D-erythritol 4-phosphate + NADP+ <=> 1-Deoxy-D-xylulose 5-phosphate + NADPH + H+ (R05688, EC 1.1.1.267). Catalysed by 1-deoxy-D-xylulose-5-phosphate reductoisomerase: dxr (MSTE_03148).
Step 3: 2-C-Methyl-D-erythritol 4-phosphate <=> 4-(Cytidine 5'-diphospho)-2-C-methyl-D-erythritol. 2-C-Methyl-D-erythritol 4-phosphate + CTP <=> 4-(Cytidine 5'-diphospho)-2-C-methyl-D-erythritol + Diphosphate (R05633, EC 2.7.7.60). Catalysed by 2-C-methyl-D-erythritol 4-phosphate cytidylyltransferase: ispD (MSTE_00523).
Step 4: 4-(Cytidine 5'-diphospho)-2-C-methyl-D-erythritol <=> 2-Phospho-4-(cytidine 5'-diphospho)-2-C-methyl-D-erythritol. 4-(Cytidine 5'-diphospho)-2-C-methyl-D-erythritol + ATP <=> 2-Phospho-4-(cytidine 5'-diphospho)-2-C-methyl-D-erythritol + ADP (R05634, EC 2.7.1.148). Catalysed by 4-diphosphocytidyl-2-C-methyl-D-erythritol kinase: ispE (MSTE_01093).
Step 5: 2-Phospho-4-(cytidine 5'-diphospho)-2-C-methyl-D-erythritol <=> 2-C-Methyl-D-erythritol 2,4-cyclodiphosphate. 2-Phospho-4-(cytidine 5'-diphospho)-2-C-methyl-D-erythritol <=> 2-C-Methyl-D-erythritol 2,4-cyclodiphosphate + CMP (R05637, EC 4.6.1.12). Catalysed by 2-C-methyl-D-erythritol 2,4-cyclodiphosphate synthase: ispF (MSTE_00524).
Step 6: 2-C-Methyl-D-erythritol 2,4-cyclodiphosphate <=> 1-Hydroxy-2-methyl-2-butenyl 4-diphosphate. 2-C-Methyl-D-erythritol 2,4-cyclodiphosphate + 2 Reduced ferredoxin <=> 1-Hydroxy-2-methyl-2-butenyl 4-diphosphate + H2O + 2 Oxidized ferredoxin (R08689, EC 1.17.7.1). Catalysed by (E)-4-hydroxy-3-methylbut-2-enyl-diphosphate synthase: ispG (MSTE_03146). Alternatively: 1-Hydroxy-2-methyl-2-butenyl 4-diphosphate + H2O + Oxidized flavodoxin <=> 2-C-Methyl-D-erythritol 2,4-cyclodiphosphate + Reduced flavodoxin (R10859, EC 1.17.7.3). Catalysed by (E)-4-hydroxy-3-methylbut-2-enyl-diphosphate synthase: ispG.
Step 7: 1-Hydroxy-2-methyl-2-butenyl 4-diphosphate <=> Isopentenyl diphosphate. 1-Hydroxy-2-methyl-2-butenyl 4-diphosphate + 2 Reduced ferredoxin + 2 H+ <=> Isopentenyl diphosphate + 2 Oxidized ferredoxin + H2O (R05884, EC 1.17.7.4). Catalysed by 4-hydroxy-3-methylbut-2-en-1-yl diphosphate reductase: ispH (MSTE_01225).
Step 8: Isopentenyl diphosphate <=> Dimethylallyl diphosphate (R01123, EC 5.3.3.2). Catalysed by isopentenyl-diphosphate Delta-isomerase: fni (MSTE_03220).

Reaction sequence 4:
Step 1: L-Glutamyl-tRNA(Glu) <=> (S)-4-Amino-5-oxopentanoate. L-Glutamyl-tRNA(Glu) + NADPH + H+ <=> (S)-4-Amino-5-oxopentanoate + tRNA(Glu) + NADP+ (R04109, EC 1.2.1.70). Catalysed by glutamyl-tRNA reductase: hemA (MSTE_04157).
Step 2: (S)-4-Amino-5-oxopentanoate <=> 5-Aminolevulinate. 5-Aminolevulinate <=> (S)-4-Amino-5-oxopentanoate (R02272, EC 5.4.3.8). Catalysed by glutamate-1-semialdehyde 2,1-aminomutase: MSTE_02561, hemL (MSTE_04143).
Step 3: 5-Aminolevulinate <=> Porphobilinogen. 2 5-Aminolevulinate <=> Porphobilinogen + 2 H2O (R00036, EC 4.2.1.24). Catalysed by porphobilinogen synthase: MSTE_04154.
Step 4: Porphobilinogen <=> Hydroxymethylbilane. 4 Porphobilinogen + H2O <=> Hydroxymethylbilane + 4 Ammonia (R00084, EC 2.5.1.61). Catalysed by hydroxymethylbilane synthase: hemC (MSTE_04156).
Step 5: Hydroxymethylbilane <=> Uroporphyrinogen III. Hydroxymethylbilane <=> Uroporphyrinogen III + H2O (R03165, EC 4.2.1.75). Catalysed by uroporphyrinogen-III synthase: MSTE_03676; uroporphyrinogen III methyltransferase / synthase: MSTE_04155.
Step 6: Uroporphyrinogen III <=> Precorrin 2. 2 S-Adenosyl-L-methionine + Uroporphyrinogen III <=> 2 S-Adenosyl-L-homocysteine + Precorrin 2 (R03194, EC 2.1.1.107). Catalysed by uroporphyrin-III C-methyltransferase / precorrin-2 dehydrogenase / sirohydrochlorin ferrochelatase: MSTE_03118; uroporphyrinogen III methyltransferase / synthase: MSTE_04155.
Step 7: Precorrin 2 <=> Sirohydrochlorin. Precorrin 2 + NAD+ <=> Sirohydrochlorin + NADH + H+ (R03947, EC 1.3.1.76). Catalysed by uroporphyrin-III C-methyltransferase / precorrin-2 dehydrogenase / sirohydrochlorin ferrochelatase: MSTE_03118.
Step 8: Sirohydrochlorin <=> Siroheme. Siroheme + 2 H+ <=> Fe2+ + Sirohydrochlorin (R02864, EC 4.99.1.4). Catalysed by uroporphyrin-III C-methyltransferase / precorrin-2 dehydrogenase / sirohydrochlorin ferrochelatase: MSTE_03118.

Reaction sequence 5:
Step 1: L-Aspartate <=> 4-Phospho-L-aspartate. ATP + L-Aspartate <=> ADP + 4-Phospho-L-aspartate (R00480, EC 2.7.2.4). Catalysed by aspartate kinase: MSTE_00302.
Step 2: 4-Phospho-L-aspartate <=> L-Aspartate 4-semialdehyde. L-Aspartate 4-semialdehyde + Orthophosphate + NADP+ <=> 4-Phospho-L-aspartate + NADPH + H+ (R02291, EC 1.2.1.11). Catalysed by aspartate-semialdehyde dehydrogenase: asd (MSTE_00303).
Step 3: L-Aspartate 4-semialdehyde <=> L-Homoserine. L-Homoserine + NAD+ <=> L-Aspartate 4-semialdehyde + NADH + H+ (R01773, EC 1.1.1.3). Catalysed by homoserine dehydrogenase: MSTE_01407. Alternatively: L-Homoserine + NADP+ <=> L-Aspartate 4-semialdehyde + NADPH + H+ (R01775, EC 1.1.1.3). Catalysed by homoserine dehydrogenase: MSTE_01407.
Step 4: L-Homoserine <=> O-Phospho-L-homoserine. ATP + L-Homoserine <=> ADP + O-Phospho-L-homoserine (R01771, EC 2.7.1.39). Catalysed by homoserine kinase: thrB (MSTE_01409).
Step 5: O-Phospho-L-homoserine <=> L-Threonine. O-Phospho-L-homoserine + H2O <=> L-Threonine + Orthophosphate (R01466, EC 4.2.3.1). Catalysed by threonine synthase: MSTE_01408.

Reaction sequence 6:
Step 1: Ammonia <=> L-Glutamine. ATP + L-Glutamate + Ammonia <=> ADP + Orthophosphate + L-Glutamine (R00253, EC 6.3.1.2). Catalysed by glutamine synthetase: MSTE_01859, MSTE_01870, glnN (MSTE_02316).
Step 2: L-Glutamine <=> Carbamoyl phosphate. 2 ATP + L-Glutamine + HCO3- + H2O <=> 2 ADP + Orthophosphate + L-Glutamate + Carbamoyl phosphate (R00575, EC 6.3.5.5). Catalysed by carbamoyl-phosphate synthase large subunit: carB (MSTE_02775); carbamoyl-phosphate synthase small subunit: carA (MSTE_02776).
Step 3: Carbamoyl phosphate <=> L-Citrulline. Carbamoyl phosphate + L-Ornithine <=> Orthophosphate + L-Citrulline (R01398, EC 2.1.3.3). Catalysed by ornithine carbamoyltransferase: arcB (MSTE_02275).
Step 4: L-Citrulline <=> N-(L-Arginino)succinate. ATP + L-Citrulline + L-Aspartate <=> AMP + Diphosphate + N-(L-Arginino)succinate (R01954, EC 6.3.4.5). Catalysed by argininosuccinate synthase: argG (MSTE_02277).
Step 5: N-(L-Arginino)succinate <=> L-Arginine. N-(L-Arginino)succinate <=> Fumarate + L-Arginine (R01086, EC 4.3.2.1). Catalysed by argininosuccinate lyase: argH (MSTE_02278).
Step 6: L-Arginine <=> CO2 + Ammonia. L-Arginine + 2 H2O <=> L-Ornithine + CO2 + 2 Ammonia (R13308, EC 3.5.3.27). Catalysed by arginine dihydrolase: MSTE_03990.

Reaction sequence 7:
Step 1: L-Valine <=> 3-Methyl-2-oxobutanoic acid. Reaction R01214 (MSTE_01886), as in step 5 of reaction sequence 1.
Step 2: 3-Methyl-2-oxobutanoic acid <=> 2-Dehydropantoate. 5,10-Methylenetetrahydrofolate + 3-Methyl-2-oxobutanoic acid + H2O <=> Tetrahydrofolate + 2-Dehydropantoate (R01226, EC 2.1.2.11). Catalysed by 3-methyl-2-oxobutanoate hydroxymethyltransferase: panB (MSTE_01855).
Step 3: 2-Dehydropantoate <=> (R)-Pantoate. (R)-Pantoate + NADP+ <=> 2-Dehydropantoate + NADPH + H+ (R02472, EC 1.1.1.169). Catalysed by 2-dehydropantoate 2-reductase: MSTE_02871.
Step 4: New starting compound: L-Aspartate <=> beta-Alanine. L-Aspartate <=> beta-Alanine + CO2 (R00489, EC 4.1.1.11, 4.1.1.15). Catalysed by aspartate 1-decarboxylase: panD (MSTE_00490); glutamate decarboxylase: MSTE_03886.
Step 5: (R)-Pantoate + beta-Alanine <=> Pantothenate. ATP + (R)-Pantoate + beta-Alanine <=> AMP + Diphosphate + Pantothenate (R02473, EC 6.3.2.1). Catalysed by pantoate--beta-alanine ligase: panC (MSTE_00489).

Reaction sequence 8:
Step 1: 3-Methyl-2-oxobutanoic acid + Acetyl-CoA <=> alpha-Isopropylmalate. alpha-Isopropylmalate + CoA <=> Acetyl-CoA + 3-Methyl-2-oxobutanoic acid + H2O (R01213, EC 2.3.3.13). Catalysed by 2-isopropylmalate synthase: leuA (MSTE_00296).
Step 2: alpha-Isopropylmalate <=> (2R,3S)-3-Isopropylmalate. alpha-Isopropylmalate <=> 2-Isopropylmaleate + H2O (R03968, EC 4.2.1.33). Catalysed by 3-isopropylmalate/(R)-2-methylmalate dehydratase large subunit: leuC (MSTE_03271); 3-isopropylmalate/(R)-2-methylmalate dehydratase small subunit: leuD (MSTE_03270). Then: (2R,3S)-3-Isopropylmalate <=> 2-Isopropylmaleate + H2O (R04001, EC 4.2.1.33). Catalysed by 3-isopropylmalate/(R)-2-methylmalate dehydratase large subunit: leuC; 3-isopropylmalate/(R)-2-methylmalate dehydratase small subunit: leuD.
Step 3: (2R,3S)-3-Isopropylmalate => 4-Methyl-2-oxopentanoate. (2R,3S)-3-Isopropylmalate + NAD+ <=> (2S)-2-Isopropyl-3-oxosuccinate + NADH + H+ (R04426, EC 1.1.1.85). Catalysed by 3-isopropylmalate dehydrogenase: leuB (MSTE_03282). Then: 4-Methyl-2-oxopentanoate + CO2 <=> (2S)-2-Isopropyl-3-oxosuccinate (R01652). Non-enzymatic.

Reaction sequence 9:
Step 1: D-Glucose 1-phosphate <=> dTDP-glucose. dTTP + D-Glucose 1-phosphate <=> Diphosphate + dTDP-glucose (R02328, EC 2.7.7.24). Catalysed by glucose-1-phosphate thymidylyltransferase: MSTE_04295.
Step 2: dTDP-glucose <=> dTDP-4-oxo-6-deoxy-D-glucose. dTDP-glucose <=> dTDP-4-oxo-6-deoxy-D-glucose + H2O (R06513, EC 4.2.1.46). Catalysed by dTDP-glucose 4,6-dehydratase: MSTE_03929.
Step 3: dTDP-4-oxo-6-deoxy-D-glucose <=> dTDP-4-dehydro-beta-L-rhamnose (R06514, EC 5.1.3.13). Catalysed by dTDP-4-dehydrorhamnose 3,5-epimerase: rfbC (MSTE_02550), MSTE_03930.
Step 4: dTDP-4-dehydro-beta-L-rhamnose <=> dTDP-L-rhamnose. dTDP-L-rhamnose + NADP+ <=> dTDP-4-dehydro-beta-L-rhamnose + NADPH + H+ (R02777, EC 1.1.1.133). Catalysed by dTDP-4-dehydrorhamnose reductase: MSTE_03746.

Reaction sequence 10:
Step 1: Dimethylallyl diphosphate + Isopentenyl diphosphate <=> Geranyl diphosphate. Dimethylallyl diphosphate + Isopentenyl diphosphate <=> Diphosphate + Geranyl diphosphate (R01658, EC 2.5.1.1). Catalysed by geranylgeranyl diphosphate synthase, type I: MSTE_01929.
Step 2: Geranyl diphosphate + Isopentenyl diphosphate <=> trans,trans-Farnesyl diphosphate. Geranyl diphosphate + Isopentenyl diphosphate <=> Diphosphate + trans,trans-Farnesyl diphosphate (R02003, EC 2.5.1.10). Catalysed by geranylgeranyl diphosphate synthase, type I: MSTE_01929.
Step 3: trans,trans-Farnesyl diphosphate + Isopentenyl diphosphate <=> Geranylgeranyl diphosphate. trans,trans-Farnesyl diphosphate + Isopentenyl diphosphate <=> Diphosphate + Geranylgeranyl diphosphate (R02061, EC 2.5.1.29). Catalysed by geranylgeranyl diphosphate synthase, type I: MSTE_01929.

Reaction sequence 11:
Step 1: L-Glutamate + L-Cysteine => gamma-L-Glutamyl-L-cysteine. ATP + L-Glutamate + L-Cysteine <=> ADP + Orthophosphate + gamma-L-Glutamyl-L-cysteine (R00894, EC 6.3.2.2). Catalysed by glutamate---cysteine ligase: egtA (MSTE_00328).
Step 2: New starting compound: L-Histidine => Hercynine. L-Histidine + 3 S-Adenosyl-L-methionine + H+ <=> Hercynine + 3 S-Adenosyl-L-homocysteine (R01169, EC 2.1.1.44). Catalysed by L-histidine Nalpha-methyltransferase: egtD (MSTE_00331).
Step 3: gamma-L-Glutamyl-L-cysteine + Hercynine => gamma-L-Glutamyl-S-(hercyn-2-yl)-L-cysteine S-oxide. Hercynine + gamma-L-Glutamyl-L-cysteine + Oxygen <=> gamma-L-Glutamyl-S-(hercyn-2-yl)-L-cysteine S-oxide + H2O (R11013, EC 1.14.99.50). Catalysed by gamma-glutamyl hercynylcysteine S-oxide synthase: egtB (MSTE_00329).
Step 4: gamma-L-Glutamyl-S-(hercyn-2-yl)-L-cysteine S-oxide => S-(Hercyn-2-yl)-L-cysteine S-oxide. gamma-L-Glutamyl-S-(hercyn-2-yl)-L-cysteine S-oxide + H2O <=> S-(Hercyn-2-yl)-L-cysteine S-oxide + L-Glutamate (R11021, EC 3.5.1.118). Catalysed by gamma-glutamyl hercynylcysteine S-oxide hydrolase: egtC (MSTE_00330).
Step 5: S-(Hercyn-2-yl)-L-cysteine S-oxide => Ergothioneine. S-(Hercyn-2-yl)-L-cysteine S-oxide + Reduced acceptor <=> Ergothioneine + Pyruvate + Ammonia + Acceptor (R11023, EC 4.4.1.36). Catalysed by hercynylcysteine S-oxide lyase: egtE (MSTE_00332).

Reaction sequence 12 (genes listed for only part of it):
Step 1: L-Glutamate <=> L-Glutamyl-tRNA(Glu). tRNA(Glu) + L-Glutamate + ATP <=> L-Glutamyl-tRNA(Glu) + Diphosphate + AMP (R05578, EC 6.1.1.17). Catalysed by glutamyl-tRNA synthetase: MSTE_00252, gltX (MSTE_03277).
Step 2: L-Glutamyl-tRNA(Glu) <=> (S)-4-Amino-5-oxopentanoate. Reaction R04109 (hemA), as in step 1 of reaction sequence 4.
Step 3: (S)-4-Amino-5-oxopentanoate <=> 5-Aminolevulinate. Reaction R02272 (MSTE_02561, hemL), as in step 2 of reaction sequence 4.
Step 4: 5-Aminolevulinate <=> Porphobilinogen. Reaction R00036 (MSTE_04154), as in step 3 of reaction sequence 4.
Step 5: Porphobilinogen <=> Hydroxymethylbilane. Reaction R00084 (hemC), as in step 4 of reaction sequence 4.
Step 6: Hydroxymethylbilane <=> Uroporphyrinogen III. Reaction R03165 (MSTE_03676, MSTE_04155), as in step 5 of reaction sequence 4.
Step 7: Uroporphyrinogen III <=> Coproporphyrinogen III. Uroporphyrinogen III <=> Coproporphyrinogen III + 4 CO2 (R03197, EC 4.1.1.37). Catalysed by uroporphyrinogen decarboxylase: hemE (MSTE_02951).
Step 8: Coproporphyrinogen III <=> Protoporphyrinogen IX. Reaction R03220 or R06895. No gene is listed for this step.
Step 9: Protoporphyrinogen IX <=> Protoporphyrin. Protoporphyrinogen IX + 3 Oxygen <=> Protoporphyrin + 3 Hydrogen peroxide (R03222, EC 1.3.3.4). Catalysed by protoporphyrinogen/coproporphyrinogen III oxidase: MSTE_02950.
Step 10: Protoporphyrin <=> Heme. Protoporphyrin + Fe2+ <=> Heme + 2 H+ (R00310, EC 4.98.1.1). Catalysed by protoporphyrin/coproporphyrin ferrochelatase: hemH (MSTE_02662).

Reaction sequence 13 (genes listed for only part of it):
Step 1: GTP <=> 2,5-Diamino-6-(5-phospho-D-ribosylamino)pyrimidin-4(3H)-one. GTP + 4 H2O <=> Formate + 2,5-Diamino-6-(5-phospho-D-ribosylamino)pyrimidin-4(3H)-one + 2 Orthophosphate (R00425, EC 3.5.4.25). Catalysed by 3,4-dihydroxy 2-butanone 4-phosphate synthase / GTP cyclohydrolase II: ribBA (MSTE_02744).
Step 2: 2,5-Diamino-6-(5-phospho-D-ribosylamino)pyrimidin-4(3H)-one <=> 5-Amino-6-(5'-phosphoribosylamino)uracil. 2,5-Diamino-6-(5-phospho-D-ribosylamino)pyrimidin-4(3H)-one + H2O <=> 5-Amino-6-(5'-phosphoribosylamino)uracil + Ammonia (R03459, EC 3.5.4.26). Catalysed by diaminohydroxyphosphoribosylaminopyrimidine deaminase / 5-amino-6-(5-phosphoribosylamino)uracil reductase: MSTE_02756.
Step 3: 5-Amino-6-(5'-phosphoribosylamino)uracil <=> 5-Amino-6-(5'-phospho-D-ribitylamino)uracil. 5-Amino-6-(5'-phospho-D-ribitylamino)uracil + NADP+ <=> 5-Amino-6-(5'-phosphoribosylamino)uracil + NADPH + H+ (R03458, EC 1.1.1.193). Catalysed by diaminohydroxyphosphoribosylaminopyrimidine deaminase / 5-amino-6-(5-phosphoribosylamino)uracil reductase: MSTE_02756.
Step 4: 5-Amino-6-(5'-phospho-D-ribitylamino)uracil <=> 5-Amino-6-(1-D-ribitylamino)uracil. Reaction R07280. No gene is listed for this step.
Step 5: New starting compound: D-Ribulose 5-phosphate <=> L-3,4-Dihydroxybutan-2-one 4-phosphate. D-Ribulose 5-phosphate <=> L-3,4-Dihydroxybutan-2-one 4-phosphate + Formate (R07281, EC 4.1.99.12). Catalysed by 3,4-dihydroxy 2-butanone 4-phosphate synthase / GTP cyclohydrolase II: ribBA.
Step 6: 5-Amino-6-(1-D-ribitylamino)uracil + L-3,4-Dihydroxybutan-2-one 4-phosphate <=> 6,7-Dimethyl-8-(D-ribityl)lumazine. 5-Amino-6-(1-D-ribitylamino)uracil + L-3,4-Dihydroxybutan-2-one 4-phosphate <=> 6,7-Dimethyl-8-(D-ribityl)lumazine + 2 H2O + Orthophosphate (R04457, EC 2.5.1.78). Catalysed by 6,7-dimethyl-8-ribityllumazine synthase: ribH (MSTE_02743).
Step 7: 6,7-Dimethyl-8-(D-ribityl)lumazine <=> Riboflavin. 2 6,7-Dimethyl-8-(D-ribityl)lumazine <=> Riboflavin + 5-Amino-6-(1-D-ribitylamino)uracil (R00066, EC 2.5.1.9). Catalysed by riboflavin synthase: MSTE_02745.
Step 8: Riboflavin <=> FMN. ATP + Riboflavin <=> ADP + FMN (R00549, EC 2.7.1.26). Catalysed by riboflavin kinase / FMN adenylyltransferase: MSTE_03089.
Step 9: FMN <=> FAD. ATP + FMN <=> Diphosphate + FAD (R00161, EC 2.7.7.2). Catalysed by riboflavin kinase / FMN adenylyltransferase: MSTE_03089.

Reaction sequence 14 (genes listed for only part of it):
Step 1: Chorismate <=> Isochorismate (R01717, EC 5.4.4.2). Catalysed by isochorismate synthase: MSTE_03691.
Step 2: Isochorismate <=> 2-Succinyl-5-enolpyruvyl-6-hydroxy-3-cyclohexene-1-carboxylate. Isochorismate + 2-Oxoglutarate <=> 2-Succinyl-5-enolpyruvyl-6-hydroxy-3-cyclohexene-1-carboxylate + CO2 (R08165, EC 2.2.1.9). Catalysed by 2-succinyl-5-enolpyruvyl-6-hydroxy-3-cyclohexene-1-carboxylate synthase: menD (MSTE_04105).
Step 3: 2-Succinyl-5-enolpyruvyl-6-hydroxy-3-cyclohexene-1-carboxylate <=> (1R,6R)-6-Hydroxy-2-succinylcyclohexa-2,4-diene-1-carboxylate. Reaction R08166. No gene is listed for this step.
Step 4: (1R,6R)-6-Hydroxy-2-succinylcyclohexa-2,4-diene-1-carboxylate <=> 2-Succinylbenzoate. 2-Succinylbenzoate + H2O <=> (1R,6R)-6-Hydroxy-2-succinylcyclohexa-2,4-diene-1-carboxylate (R04031, EC 4.2.1.113). Catalysed by o-succinylbenzoate synthase: menC (MSTE_04107).
Step 5: 2-Succinylbenzoate <=> 2-Succinylbenzoyl-CoA. ATP + 2-Succinylbenzoate + CoA <=> AMP + Diphosphate + 2-Succinylbenzoyl-CoA (R04030, EC 6.2.1.26). Catalysed by o-succinylbenzoate---CoA ligase: MSTE_04124.
Step 6: 2-Succinylbenzoyl-CoA <=> 1,4-Dihydroxy-2-naphthoyl-CoA. 2-Succinylbenzoyl-CoA <=> 1,4-Dihydroxy-2-naphthoyl-CoA + H2O (R07263, EC 4.1.3.36). Catalysed by naphthoate synthase: menB (MSTE_04115).
Step 7: 1,4-Dihydroxy-2-naphthoyl-CoA <=> 1,4-Dihydroxy-2-naphthoate. 1,4-Dihydroxy-2-naphthoyl-CoA + H2O <=> 1,4-Dihydroxy-2-naphthoate + CoA (R07262, EC 3.1.2.28). Catalysed by 1,4-dihydroxy-2-naphthoyl-CoA hydrolase: MSTE_02352.
Step 8: 1,4-Dihydroxy-2-naphthoate + all-trans-Polyprenyl diphosphate <=> Demethylmenaquinol. all-trans-Polyprenyl diphosphate + 1,4-Dihydroxy-2-naphthoate <=> Demethylmenaquinol + Diphosphate + CO2 (R10757, EC 2.5.1.74). Catalysed by 1,4-dihydroxy-2-naphthoate polyprenyltransferase: menA (MSTE_04130).
Step 9: Demethylmenaquinol <=> Menaquinol. Demethylmenaquinol + S-Adenosyl-L-methionine <=> Menaquinol + S-Adenosyl-L-homocysteine (R09736, EC 2.1.1.163). Catalysed by demethylmenaquinone methyltransferase / 2-methoxy-6-polyprenyl-1,4-benzoquinol methylase: menG (MSTE_04102).

Reaction sequence 15 (genes listed for only part of it):
Step 1: L-Aspartate <=> 4-Phospho-L-aspartate. Reaction R00480 (MSTE_00302), as in step 1 of reaction sequence 5.
Step 2: 4-Phospho-L-aspartate <=> L-Aspartate 4-semialdehyde. Reaction R02291 (asd), as in step 2 of reaction sequence 5.
Step 3: L-Aspartate 4-semialdehyde <=> (2S,4S)-4-Hydroxy-2,3,4,5-tetrahydrodipicolinate. L-Aspartate 4-semialdehyde + Pyruvate <=> (2S,4S)-4-Hydroxy-2,3,4,5-tetrahydrodipicolinate + H2O (R10147, EC 4.3.3.7). Catalysed by 4-hydroxy-tetrahydrodipicolinate synthase: MSTE_01021, dapA (MSTE_03064).
Step 4: (2S,4S)-4-Hydroxy-2,3,4,5-tetrahydrodipicolinate <=> 2,3,4,5-Tetrahydrodipicolinate. 2,3,4,5-Tetrahydrodipicolinate + NAD+ + H2O <=> (2S,4S)-4-Hydroxy-2,3,4,5-tetrahydrodipicolinate + NADH + H+ (R04198, EC 1.17.1.8). Catalysed by 4-hydroxy-tetrahydrodipicolinate reductase: MSTE_00684, dapB (MSTE_03076). Alternatively: 2,3,4,5-Tetrahydrodipicolinate + NADP+ + H2O <=> (2S,4S)-4-Hydroxy-2,3,4,5-tetrahydrodipicolinate + NADPH + H+ (R04199, EC 1.17.1.8). Catalysed by 4-hydroxy-tetrahydrodipicolinate reductase: MSTE_00684, dapB.
Step 5: 2,3,4,5-Tetrahydrodipicolinate <=> LL-2,6-Diaminoheptanedioate. Reaction R07613. No gene is listed for this step.
Step 6: LL-2,6-Diaminoheptanedioate <=> meso-2,6-Diaminoheptanedioate (R02735, EC 5.1.1.7). Catalysed by diaminopimelate epimerase: dapF (MSTE_03010).
Step 7: meso-2,6-Diaminoheptanedioate <=> L-Lysine. meso-2,6-Diaminoheptanedioate <=> L-Lysine + CO2 (R00451, EC 4.1.1.20). Catalysed by diaminopimelate decarboxylase: lysA_1 (MSTE_01110), lysA_2 (MSTE_01406).

Reaction sequence 16 (genes listed for only part of it):
Step 1: Phosphoenolpyruvate + D-Erythrose 4-phosphate <=> 2-Dehydro-3-deoxy-D-arabino-heptonate 7-phosphate. Phosphoenolpyruvate + D-Erythrose 4-phosphate + H2O <=> 2-Dehydro-3-deoxy-D-arabino-heptonate 7-phosphate + Orthophosphate (R01826, EC 2.5.1.54). Catalysed by 3-deoxy-7-phosphoheptulonate synthase: MSTE_01924.
Step 2: 2-Dehydro-3-deoxy-D-arabino-heptonate 7-phosphate <=> 3-Dehydroquinate. 2-Dehydro-3-deoxy-D-arabino-heptonate 7-phosphate <=> 3-Dehydroquinate + Orthophosphate (R03083, EC 4.2.3.4). Catalysed by 3-dehydroquinate synthase: aroB (MSTE_02791).
Step 3: 3-Dehydroquinate <=> 3-Dehydroshikimate. 3-Dehydroquinate <=> 3-Dehydroshikimate + H2O (R03084, EC 4.2.1.10). Catalysed by 3-dehydroquinate dehydratase II: aroQ (MSTE_02790).
Step 4: 3-Dehydroshikimate <=> Shikimate. Reaction R02413. No gene is listed for this step.
Step 5: Shikimate <=> Shikimate 3-phosphate. ATP + Shikimate <=> ADP + Shikimate 3-phosphate (R02412, EC 2.7.1.71). Catalysed by shikimate kinase: aroK (MSTE_02792).
Step 6: Shikimate 3-phosphate <=> 5-O-(1-Carboxyvinyl)-3-phosphoshikimate. Phosphoenolpyruvate + Shikimate 3-phosphate <=> Orthophosphate + 5-O-(1-Carboxyvinyl)-3-phosphoshikimate (R03460, EC 2.5.1.19). Catalysed by 3-phosphoshikimate 1-carboxyvinyltransferase: aroA (MSTE_03704).
Step 7: 5-O-(1-Carboxyvinyl)-3-phosphoshikimate <=> Chorismate. 5-O-(1-Carboxyvinyl)-3-phosphoshikimate <=> Chorismate + Orthophosphate (R01714, EC 4.2.3.5). Catalysed by chorismate synthase: aroC (MSTE_02793).

Reaction sequence 17:
Step 1: Chorismate <=> Anthranilate. Chorismate + Ammonia <=> Anthranilate + Pyruvate + H2O (R00985, EC 4.1.3.27). Catalysed by anthranilate synthase component I: MSTE_02579. Alternatively: Chorismate + L-Glutamine <=> Anthranilate + Pyruvate + L-Glutamate (R00986, EC 4.1.3.27). Catalysed by anthranilate synthase component I: MSTE_02579.
Step 2: Anthranilate <=> N-(5-Phospho-D-ribosyl)anthranilate. N-(5-Phospho-D-ribosyl)anthranilate + Diphosphate <=> Anthranilate + 5-Phospho-alpha-D-ribose 1-diphosphate (R01073, EC 2.4.2.18). Catalysed by anthranilate phosphoribosyltransferase: trpD (MSTE_01906).
Step 3: N-(5-Phospho-D-ribosyl)anthranilate <=> 1-(2-Carboxyphenylamino)-1-deoxy-D-ribulose 5-phosphate (R03509, EC 5.3.1.24). Catalysed by phosphoribosyl isomerase A: priA_1.
Step 4: 1-(2-Carboxyphenylamino)-1-deoxy-D-ribulose 5-phosphate <=> Indoleglycerol phosphate. 1-(2-Carboxyphenylamino)-1-deoxy-D-ribulose 5-phosphate <=> Indoleglycerol phosphate + CO2 + H2O (R03508, EC 4.1.1.48). Catalysed by indole-3-glycerol phosphate synthase: trpC (MSTE_02577).
Step 5: Indoleglycerol phosphate <=> L-Tryptophan. L-Serine + Indoleglycerol phosphate <=> L-Tryptophan + D-Glyceraldehyde 3-phosphate + H2O (R02722, EC 4.2.1.20). Catalysed by tryptophan synthase alpha chain: trpA (MSTE_02575); tryptophan synthase beta chain: trpB (MSTE_02576).

Reaction sequence 18:
Step 1: Acetyl-CoA + Oxaloacetate <=> Citrate. Citrate + CoA <=> Acetyl-CoA + H2O + Oxaloacetate (R00351, EC 2.3.3.1, 2.3.3.5). Catalysed by citrate synthase: MSTE_00838, MSTE_00882; 2-methylcitrate synthase: MSTE_04790.
Step 2: Citrate <=> cis-Aconitate. Citrate <=> cis-Aconitate + H2O (R01325, EC 4.2.1.3). Catalysed by aconitate hydratase A / 2-methylisocitrate dehydratase: MSTE_02671.
Step 3: cis-Aconitate <=> Isocitrate. Isocitrate <=> cis-Aconitate + H2O (R01900, EC 4.2.1.3). Catalysed by aconitate hydratase A / 2-methylisocitrate dehydratase: MSTE_02671.
Step 4: Isocitrate <=> Glyoxylate. Isocitrate <=> Succinate + Glyoxylate (R00479, EC 4.1.3.1). Catalysed by isocitrate/methylisocitrate lyase: MSTE_04272.

Name of this pathway: Biosynthesis of secondary metabolites - Mycobacteroides stephanolepidis
KEGG pathway mste01110
Class: Pathway map
